Wood-Ljungdahl Pathway in Blautia hydrogenotrophica DSM 10507
Subsystem of AGORA 1.03 Blautia hydrogenotrophica DSM 10507, a genome-scale metabolic model of Blautia hydrogenotrophica DSM 10507. It holds 6 reactions.

1. CODH/Acetyl-CoA synthase (Wood-Ljundahl)
   CO2 + CoA + Reduced ferredoxin + Methylcorrinoid iron sulfur protein => Acetyl-CoA + Corrinoid Iron sulfur protein + Oxidized ferredoxin + H2O + H+  (cytosol)

2. Methyltetrahydrofolate:corrinoid/iron-sulfur protein methyltransferase (MeTr)
   5-Methyltetrahydrofolate + Corrinoid Iron sulfur protein <=> Methylcorrinoid iron sulfur protein + 5,6,7,8-Tetrahydrofolate  (cytosol)

3. Formate Dehydrogenase(Ferredoxin dependent)
   CO2 + Reduced ferredoxin <=> Oxidized ferredoxin + Formate + H+  (cytosol)

4. Ferredoxin NADPH linked hydrogenase
   Reduced ferredoxin + H+ + NADPH <=> Oxidized ferredoxin + 2 Hydrogen + NADP+  (cytosol)

5. Ferredoxin NADH linked hydrogenase
   Reduced ferredoxin + H+ + NADH <=> Oxidized ferredoxin + 2 Hydrogen + NAD+  (cytosol)

6. 5,10-methylenetetrahydrofolate reductase (Ferredoxin) Electron bifurcating
   Oxidized ferredoxin + 3 H+ + 5,10-Methylenetetrahydrofolate + 2 NADH <=> 5-Methyltetrahydrofolate + Reduced ferredoxin + 2 NAD+  (cytosol)